Lactobacillus plantarum strain Nizo2741 (Tjmoutinho/Lactobacillus): Drug metabolism - cytochrome P450
Organism: Lactiplantibacillus plantarum
3 reactions and 5 genes.
The model file names no subsystems; reactions are grouped by the subsystem or pathway that their identifiers have in BiGG, VMH, KEGG or MetaCyc, so a group may be only a fragment of its pathway.

- NAD + 4-Hydroxy-5-phenyltetrahydro-1,3-oxazin-2-one <=> NADH + H+ + 5-Phenyl-1,3-oxazinane-2,4-dione in the cytosol. 4-hydroxy-5-phenyltetrahydro-1,3-oxazin-2-one:NAD+ oxidoreductase (EC 1.1.1.1), encoded by 1590_._208_._peg_._187 or 1590_._208_._peg_._2116 or 1590_._208_._peg_._2687 or 1590_._208_._peg_._2922 or 1590_._208_._peg_._939.
- NADH + H+ + Aldophosphamide <=> NAD + Alcophosphamide in the cytosol. alcophosphamide:NAD+ oxidoreductase (EC 1.1.1.1), encoded by 1590_._208_._peg_._187 or 1590_._208_._peg_._2116 or 1590_._208_._peg_._2687 or 1590_._208_._peg_._2922 or 1590_._208_._peg_._939.
- NAD + 2-Phenyl-1,3-propanediol monocarbamate <=> NADH + H+ + 3-Carbamoyl-2-phenylpropionaldehyde in the cytosol. 2-phenyl-1,3-propanediol monocarbamate:NAD+ oxidoreductase (EC 1.1.1.1), encoded by 1590_._208_._peg_._187 or 1590_._208_._peg_._2116 or 1590_._208_._peg_._2687 or 1590_._208_._peg_._2922 or 1590_._208_._peg_._939.